1514105.0 (lanl/friendlyNets): Streptomycin biosynthesis
Organism: Erysipelothrix larvae
5 reactions and 5 genes.
The model file names no subsystems; reactions are grouped by the subsystem or pathway that their identifiers have in BiGG, VMH, KEGG or MetaCyc, so a group may be only a fragment of its pathway.

1. myo-Inositol:NAD+ 2-oxidoreductase (rxn00879_c0), EC 1.1.1.18
   L-Inositol + NAD ⇌ 2-Inosose + NADH + H+  (cytosol)
   Genes: WP_078055126.1

2. dTTP:alpha-D-glucose-1-phosphate thymidylyltransferase (rxn01675_c0), EC 2.7.7.24
   Glucose-1-phosphate + TTP → PPi + dTDPglucose  (cytosol)
   Genes: WP_067633327.1

3. dTDPglucose 4,6-hydro-lyase (rxn01997_c0), EC 4.2.1.46
   dTDPglucose → H2O + dTDP-4-oxo-6-deoxy-D-glucose  (cytosol)
   Genes: WP_067633323.1

4. dTDP-4-dehydro-6-deoxy-D-glucose 3,5-epimerase (rxn02000_c0), EC 5.1.3.13
   dTDP-4-oxo-6-deoxy-D-glucose ⇌ dTDP-4-oxo-L-rhamnose  (cytosol)
   Genes: WP_067633325.1

5. dTDP-6-deoxy-L-mannose:NADP+ 4-oxidoreductase (rxn02003_c0), EC 1.1.1.133
   dTDP-rhamnose + NADP ⇌ NADPH + H+ + dTDP-4-oxo-L-rhamnose  (cytosol)
   Genes: WP_232505362.1